One subsystem of AGORA2 Enterococcus faecalis B16457, a genome-scale metabolic model of Enterococcus faecalis B16457, version 2.01: 179 reactions and 119 genes.

1. Demand for ATP, Cytosolic
   ATP + H2O → ADP + H+ + phosphate  (cytosol)
   MetaNetX MNXR892

2. DNA replication
   → DNA replication  (cytosol)
   Genes: Q95_RS04385 and unknown gene and Q95_RS17105 and Q95_RS13570 and Q95_RS11505 and Q95_RS17125 and Q95_RS11060 and Q95_RS04260 and unknown gene and Q95_RS11420 and Q95_RS06150 and Q95_RS17120 and Q95_RS15095 and Q95_RS06240 and Q95_RS11425 and Q95_RS07780 and Q95_RS11365 and (Q95_RS12370 or Q95_RS14360) and (Q95_RS09740 or Q95_RS17135) and Q95_RS17100 and Q95_RS10900 and Q95_RS11055 and Q95_RS15090

3. Protein biosynthesis
   → Protein biosynthesis  (cytosol)
   Genes: Q95_RS17305 and Q95_RS15070 and Q95_RS05785 and Q95_RS04505 and Q95_RS14210 and Q95_RS11870 and (Q95_RS06640 or Q95_RS08280) and Q95_RS13940 and Q95_RS18040 and Q95_RS09260 and Q95_RS12875 and Q95_RS18285 and Q95_RS18025 and (Q95_RS13550 or Q95_RS15650) and Q95_RS07655 and Q95_RS18260 and Q95_RS17960 and Q95_RS18065 and Q95_RS17130 and Q95_RS13145 and Q95_RS18115 and Q95_RS18050 and Q95_RS06465 and Q95_RS15080 and Q95_RS14135 and Q95_RS13140 and Q95_RS08135 and Q95_RS18045 and Q95_RS15075 and (Q95_RS03915 or Q95_RS06395 or Q95_RS05795 or Q95_RS15640) and Q95_RS03845 and Q95_RS18075 and Q95_RS17140 and Q95_RS04270 and Q95_RS18030 and Q95_RS06460 and Q95_RS13770 and Q95_RS17995 and Q95_RS18085 and Q95_RS07970 and Q95_RS18020 and Q95_RS17990 and Q95_RS08000 and Q95_RS09255 and Q95_RS13950 and Q95_RS18055 and Q95_RS07795 and Q95_RS14735 and unknown gene and Q95_RS05405 and Q95_RS18015 and Q95_RS17150 and Q95_RS07965 and Q95_RS06455 and Q95_RS18120 and Q95_RS03850 and Q95_RS14205 and (Q95_RS10460 or Q95_RS15525) and Q95_RS17295 and Q95_RS18000 and Q95_RS18010 and Q95_RS17095 and Q95_RS04305 and Q95_RS18130 and Q95_RS18035 and (Q95_RS03920 or Q95_RS15655 or Q95_RS18060) and Q95_RS18070 and (Q95_RS17570 or Q95_RS16885) and Q95_RS18005 and Q95_RS09585 and Q95_RS18090 and Q95_RS18110 and Q95_RS04530 and Q95_RS10690 and Q95_RS07925 and Q95_RS17965 and Q95_RS18080

4. RNA transcription
   → RNA transcription  (cytosol)
   Genes: Q95_RS04380 and Q95_RS11330 and Q95_RS18125 and Q95_RS11500 and Q95_RS03820 and Q95_RS03815 and Q95_RS12790 and unknown gene and Q95_RS17090 and Q95_RS09580 and Q95_RS12785 and Q95_RS12420 and unknown gene

Boundary reactions, cytosol, leaves the system: 2-(Hydroxymethyl)phenol; 4-Hydroxy-benzyl alcohol; 5-deoxyribose; 5-Methylthio-D-ribose; glycolaldehyde; Hydroquinone; Sodium; teichuronic acid (GlcA + GalNac, 45 repeating unit).

Boundary reactions, cytosol, both ways: 4,5-dihydroxy-2,3-pentanedione; Produced biomass; Peptidoglycan polymer (n-1 subunits).

Boundary reactions, extracellular space, both ways: 1,5-Diaminopentane; 2-Oxobutanoate; L-dopa; 4-Aminobenzoate; 4-Amino-5-hydroxymethyl-2-methylpyrimidine; 5-Fluorouracil; 5-Methyltetrahydrofolate; 7-Aminoclonazepam; Acetate; Acetaldehyde; N-acetyl-D-glucosamine; (R)-Acetoin; Adenine; Adenosine; Adenosylcobalamin; L-alanine; L-alanyl-L-aspartate; L-alanyl-L-glutamine; L-alanyl-L-glutamate; L-alanylglycine; L-alanyl-L-histidine; L-alanyl-L-leucine; L-alanyl-L-threonine; Allantoin; 7-Amino Nitrozepam; L-arabinose; Arbutin; L-arginine; Arsenobetaine; L-asparagine; L-aspartate; Biotin; calcium(2+); Cob(I)alamin; Cob(II)alamin; Cadmium; cellobiose; L-cysteinylglycine; Chloramphenicol; Choline; Choline sulfate; Citrate; Chloride; Carbon dioxide; Co2+; L-Carnitine; cytosine; crotonobetaine; Cu2+; L-cysteine; Clonazepam; Gemcitabine; 2,2-Difluorodeoxyuridine; Dopamine; 2-deoxy-D-ribose; Ethanolamine; Ethanol; 5-Fluorocytosine; Fe2+; Fe3+; Ferrichrome; Folate; Formate; D-Fructose; D-Galactose; galactitol; D-Glucosamine; gamma-butyrobetaine; D-glucose; D-gluconate; L-glutamine; L-glutamate; Glycine; Glycyl-L-asparagine; Glycyl-L-aspartate; glycine betaine; Glycerol; Gly-Cys; Glycyl-L-glutamine; Glycyl-L-glutamate; Glycylleucine; Glycyl-L-methionine; Glycylphenylalanine; Glycylproline; Glycyl-L-tyrosine; Guanine; proton; Water; Hydrogen sulfide; Hg2+; L-histidine; Hypoxanthine; L-isoleucine; potassium; Kestose (2 fru, 1 glc inulin-type fructo-oligosaccharide); Kestopentaose (4 fru, 1 glc inulin-type fructo-oligosaccharide); Kestotetraose (3 fru, 1 glc inulin-type fructo-oligosaccharide); L-lactate; Lactose; L-leucine; L-lysine; L-malate; Maltose; Maltohexaose; maltotriose; D-Mannose; D-Methionine; L-methionine; L-methionyl-L-alanine; L-methionine-R-sulfoxide; L-Methionine Sulfoxide; magnesium; Mn2+; D-Mannitol; Menaquinone 7; Menaquinone 8; Sodium; Nicotinate; Nitrosochloramphenicol; Ammonium; NMN; Nitrite; Nitrate; Nitrazepam, Benzalin, Neozepam; O2; Ornithine; Lead; L-phenylalanine; Protoheme; hydrogenphosphate; (R)-Pantothenate; Diphosphate; L-proline; Putrescine; Pyridoxamine; Pyridoxal; Pyridoxine; Pyruvate; Ubiquinone-8; R406; R788 (Fostamatinib); D-ribose; Riboflavin; Salicin; D-glucitol; L-serine; sulfate; Spermidine; Succinate; Sucrose.

Boundary reactions, extracellular space, both ways: 5,6,7,8-Tetrahydrofolate; Thiamin; L-threonine; trimethylamine; Trimethylamine N-oxide; Trehalose; L-tryptophan; Tyramine; L-tyrosine; uracil; Urea; L-valine; Xanthine; Zinc.

Genes: Q95_RS04385, Q95_RS17105, Q95_RS13570, Q95_RS11505, Q95_RS17125, Q95_RS11060, Q95_RS04260, Q95_RS11420, Q95_RS06150, Q95_RS17120, Q95_RS15095, Q95_RS06240, Q95_RS11425, Q95_RS07780, Q95_RS11365, Q95_RS12370, Q95_RS14360, Q95_RS09740, Q95_RS17135, Q95_RS17100, Q95_RS10900, Q95_RS11055, Q95_RS15090, Q95_RS17305, Q95_RS15070, Q95_RS05785, Q95_RS04505, Q95_RS14210, Q95_RS11870, Q95_RS06640, Q95_RS08280, Q95_RS13940, Q95_RS18040, Q95_RS09260, Q95_RS12875, Q95_RS18285, Q95_RS18025, Q95_RS13550, Q95_RS15650, Q95_RS07655, Q95_RS18260, Q95_RS17960, Q95_RS18065, Q95_RS17130, Q95_RS13145, Q95_RS18115, Q95_RS18050, Q95_RS06465, Q95_RS15080, Q95_RS14135, Q95_RS13140, Q95_RS08135, Q95_RS18045, Q95_RS15075, Q95_RS03915, Q95_RS06395, Q95_RS05795, Q95_RS15640, Q95_RS03845, Q95_RS18075, Q95_RS17140, Q95_RS04270, Q95_RS18030, Q95_RS06460, Q95_RS13770, Q95_RS17995, Q95_RS18085, Q95_RS07970, Q95_RS18020, Q95_RS17990, Q95_RS08000, Q95_RS09255, Q95_RS13950, Q95_RS18055, Q95_RS07795, Q95_RS14735, Q95_RS05405, Q95_RS18015, Q95_RS17150, Q95_RS07965, Q95_RS06455, Q95_RS18120, Q95_RS03850, Q95_RS14205, Q95_RS10460, Q95_RS15525, Q95_RS17295, Q95_RS18000, Q95_RS18010, Q95_RS17095, Q95_RS04305, Q95_RS18130, Q95_RS18035, Q95_RS03920, Q95_RS15655, Q95_RS18060, Q95_RS18070, Q95_RS17570, Q95_RS16885, Q95_RS18005, Q95_RS09585, Q95_RS18090, Q95_RS18110, Q95_RS04530, Q95_RS10690, Q95_RS07925, Q95_RS17965, Q95_RS18080, Q95_RS04380, Q95_RS11330, Q95_RS18125, Q95_RS11500, Q95_RS03820, Q95_RS03815, Q95_RS12790, Q95_RS17090, Q95_RS09580, Q95_RS12785, Q95_RS12420

Subsystem: Exchange/demand reaction